A KEGG organism pathway
Organism: Methylobacterium sp. XJLW (Prokaryotes > Bacteria > Alphaproteobacteria > Methylobacterium)
Derived from the reference map by orthology, which does not show that the pathway is active here.
Only part of this genome's gene assignments is listed here.

## Genes
* A3862_02185: DNA ligase (NAD(+)) LigA [K01972; EC 6.5.1.2]

Name of this pathway: Nucleotide excision repair - Methylobacterium sp. XJLW
KEGG pathway metx03420
Class: Genetic Information Processing > Replication and repair
